Path2Models BMID000000140633: Pentose phosphate pathway
Organism: Buchnera aphidicola str. Ak (Acyrthosiphon kondoi)
17 reactions and 24 genes.
The model assigns no subsystems; reactions are grouped by the KEGG pathway of their KEGG reaction, so a group may be only a fragment of its pathway. Arrows are two-way because the pipeline did not curate directions.

reaction | equation | compartment | EC | gene rule | PMID
D-fructose-1,6-bisphosphate D-glyceraldehyde-3-phosphate-lyase (glycerone-phosphate-forming) | D-fructofuranose 1,6-bisphosphate(4-) ⇌ D-glyceraldehyde 3-phosphate + glycerone phosphate | intracellular | 4.1.2.13 | BAKON_454 or MetaCyc_BU451_MONOMER | -
Sedoheptulose-7-phosphate:D-glyceraldehyde-3-phosphate glycolaldehyde transferase | sedoheptulose 7-phosphate(2-) + D-glyceraldehyde 3-phosphate ⇌ D-xylulose 5-phosphate(2-) + D-ribose 5-phosphate | intracellular | 2.2.1.1 | BAKON_093 or MetaCyc_BU094_MONOMER | -
ATP:D-ribose-5-phosphate diphosphotransferase | H(+) + AMP + 5-phosphoribosyl diphosphate ⇌ ATP + D-ribose 5-phosphate | intracellular | 2.7.6.1 | BAKON_169 or MetaCyc_BU169_MONOMER | -
D-Ribose 1,5-phosphomutase | alpha-D-ribose 1-phosphate(2-) ⇌ D-ribose 5-phosphate | intracellular | 5.4.2.2, 5.4.2.7 | BAKON_548 or MetaCyc_BU542_MONOMER | -
D-ribose-5-phosphate aldose-ketose-isomerase | D-ribulose 5-phosphate(2-) ⇌ D-ribose 5-phosphate | intracellular | 5.3.1.20, 5.3.1.6 | BAKON_414 or MetaCyc_BU411_MONOMER | -
D-Ribulose-5-phosphate 3-epimerase | D-xylulose 5-phosphate(2-) ⇌ D-ribulose 5-phosphate(2-) | intracellular | 5.1.3.1 | BAKON_542 or MetaCyc_BU537_MONOMER | -
6-phospho-D-gluconate:NADP+ 2-oxidoreductase (decarboxylating) | CO(2) + D-ribulose 5-phosphate(2-) + NADPH ⇌ 6-phosphonatooxy-D-gluconate + NADP(+) | intracellular | 1.1.1.-, 1.1.1.44 | BAKON_106 or MetaCyc_BU107_MONOMER | -
6-Phospho-D-glucono-1,5-lactone lactonohydrolase | H2O + 6-O-phosphono-D-glucono-1,5-lactone ⇌ H(+) + 6-phosphonatooxy-D-gluconate | intracellular | 3.1.1.31 | BAKON_295 or MetaCyc_BU293_MONOMER | -
D-glucose-6-phosphate:NADP+ 1-oxidoreductase | H(+) + 6-O-phosphono-D-glucono-1,5-lactone + NADPH ⇌ NADP(+) + beta-D-glucose 6-phosphate(2-) | intracellular | 1.1.1.49 | BAKON_322 or MetaCyc_BU320_MONOMER | -
alpha-D-Glucose 6-phosphate ketol-isomerase | alpha-D-glucose 6-phosphate(2-) ⇌ beta-D-glucose 6-phosphate(2-) | intracellular | 5.1.3.15, 5.3.1.9 | BAKON_581 | -
D-Fructose 6-phosphate:D-glyceraldehyde-3-phosphate glycolaldehyde transferase | D-xylulose 5-phosphate(2-) + D-erythrose 4-phosphate(2-) ⇌ D-glyceraldehyde 3-phosphate + beta-D-fructofuranose 6-phosphate(2-) | intracellular | 2.2.1.1 | BAKON_093 or MetaCyc_BU094_MONOMER | -
sedoheptulose-7-phosphate:D-glyceraldehyde-3-phosphate glyceronetransferase | D-erythrose 4-phosphate(2-) + beta-D-fructofuranose 6-phosphate(2-) ⇌ sedoheptulose 7-phosphate(2-) + D-glyceraldehyde 3-phosphate | intracellular | 2.2.1.2 | BAKON_092 or MetaCyc_BU093_MONOMER | -
ATP:D-fructose-6-phosphate 1-phosphotransferase | H(+) + D-fructofuranose 1,6-bisphosphate(4-) + ADP ⇌ ATP + beta-D-fructofuranose 6-phosphate(2-) | intracellular | 2.7.1.11 | BAKON_307 or MetaCyc_BU305_MONOMER | -
alpha-D-Glucose 6-phosphate ketol-isomerase | beta-D-fructofuranose 6-phosphate(2-) ⇌ alpha-D-glucose 6-phosphate(2-) | intracellular | 5.3.1.9 | BAKON_581 or MetaCyc_BU573_MONOMER | -
D-Fructose-1,6-bisphosphate 1-phosphohydrolase | H2O + D-fructofuranose 1,6-bisphosphate(4-) ⇌ beta-D-fructofuranose 6-phosphate(2-) + phosphate | intracellular | 3.1.3.11 | BAKON_307 | -
ADP:D-fructose-6-phosphate 1-phosphotransferase | H(+) + AMP + D-fructofuranose 1,6-bisphosphate(4-) ⇌ ADP + beta-D-fructofuranose 6-phosphate(2-) | intracellular | 2.7.1.146 | BAKON_307 | -
2-deoxy-D-ribose 1-phosphate 1,5-phosphomutase | 2-deoxy-alpha-D-ribose 1-phosphate(2-) ⇌ 2-deoxy-D-ribofuranose 5-phosphate(2-) | intracellular | 5.4.2.7 | BAKON_548 or MetaCyc_BU542_MONOMER | -

Genes: BAKON_454, MetaCyc_BU451_MONOMER, BAKON_307, MetaCyc_BU305_MONOMER, BAKON_581, MetaCyc_BU573_MONOMER, BAKON_548, MetaCyc_BU542_MONOMER, BAKON_169, MetaCyc_BU169_MONOMER, BAKON_093, MetaCyc_BU094_MONOMER, BAKON_414, MetaCyc_BU411_MONOMER, BAKON_542, MetaCyc_BU537_MONOMER, BAKON_106, MetaCyc_BU107_MONOMER, BAKON_295, MetaCyc_BU293_MONOMER, BAKON_322, MetaCyc_BU320_MONOMER, BAKON_092, MetaCyc_BU093_MONOMER